Fatty acid elongation in mitochondria in Homo sapiens
Subsystem of S1SBMLmodel (MolecularBioinformatics/NAD-GSMM), a genome-scale metabolic model of Homo sapiens. It holds 7 reactions and 2 genes.

1. MECR16C MitoCore trans-Hexadec-2-enoyl-CoA + NADPH + H+ --> Palmitoyl-CoA + NADP+ (MECR16C_MitoCore), EC 1.3.1.38
   (S)-3-Hydroxyhexadecanoyl-CoA + H + NADPH => NADP + Palmitoyl-CoA  (unknownCompartment2)
   Genes: MECR

2. ACOT2 MitoCore Palmitoyl-CoA + H2O --> CoA + Hexadecanoic acid (ACOT2_MitoCore), EC 3.1.2.2
   H2O + Palmitoyl-CoA => CoA + Hexadecanoic acid  (unknownCompartment2)
   Genes: ACOT2

3. MECR14C MitoCore trans-Tetradec-2-enoyl-CoA + NADPH + H+ --> Tetradecanoyl-CoA + NADP+ (MECR14C_MitoCore), EC 1.3.1.38
   trans-Tetradec-2-enoyl-CoA + H + NADPH => NADP + Tetradecanoyl-CoA  (unknownCompartment2)
   Genes: MECR

4. r0638 Lauroyl-CoA + NADP+ --> 2-trans-Dodecenoyl-CoA + NADPH + H+ (r0638), EC 1.3.1.38
   2-trans-Dodecenoyl-CoA + H + NADPH => Lauroyl-CoA + NADP  (unknownCompartment2)
   Genes: MECR

5. r0735 Decanoyl-CoA + NADP+ --> trans-Dec-2-enoyl-CoA + NADPH + H+ (r0735), EC 1.3.1.38
   trans-Dec-2-enoyl-CoA + H + NADPH => Decanoyl-CoA + NADP  (unknownCompartment2)
   Genes: MECR

6. r0633 Octanoyl-CoA + NADP+ --> trans-Oct-2-enoyl-CoA + NADPH + H+ (r0633), EC 1.3.1.38
   H + trans-Oct-2-enoyl-CoA + NADPH => NADP + Octanoyl-CoA  (unknownCompartment2)
   Genes: MECR

7. r0791 trans-Hex-2-enoyl-CoA + NADPH + H+ --> Hexanoyl-CoA + NADP+ (r0791), EC 1.3.1.38
   H + trans-Hex-2-enoyl-CoA + NADPH => Hexanoyl-CoA + NADP  (unknownCompartment2)
   Genes: MECR

Genes: ACOT2, MECR